One subsystem of AGORA2 Acinetobacter pittii CIP 70 29, a genome-scale metabolic model of Acinetobacter pittii CIP 70 29, version 2.01: 16 reactions and 32 genes.

reaction | equation | compartment | EC | gene rule | PMID
2-hydroxyglutarate dehydrogenase | 2-Oxoglutarate + H+ + NADH ⇌ 2-hydroxyglutarate + NAD+ | cytosol | 1.1.99.2 | WP_005074256.1 | -
Acetyl-CoA:acetoacetyl-CoA transferase, reversible | Acetoacetyl-CoA + Acetate ⇌ Acetoacetate + Acetyl-CoA | cytosol | 2.8.3.8 | F928_RS13150 and unknown gene | -
(R)-3-Hydroxybutanoate:NAD+ oxidoreductase | (R)-3-hydroxybutyrate + NAD+ ⇌ Acetoacetate + H+ + NADH | cytosol | 1.1.1.30 | F928_RS13110 or WP_002113866.1 | -
acetoin dehydrogenase complex | (R)-Acetoin + CoA + NAD+ ⇌ Acetaldehyde + Acetyl-CoA + H+ + NADH | cytosol | 2.3.1.190 | F928_RS13265 and F928_RS13270 and F928_RS13260 and F928_RS13275 | -
Acetyl-CoA:butyrate-CoA transferase, reversible | Acetate + Butanoyl-CoA ⇌ Acetyl-CoA + Butyrate | cytosol | 2.8.3.8 | unknown gene and F928_RS13150 | -
acyl-CoA dehydrogenase (hexanoyl-CoA) | H+ + trans-Hex-2-enoyl-CoA + NADH ⇌ Hexanoyl-CoA (n-C6:0CoA) + NAD+ | cytosol | 1.3.8.1 | F928_RS09795 | -
R R butanediol dehydrogenase | R R 2 3 Butanediol + NAD+ ⇌ (R)-Acetoin + H+ + NADH | cytosol | 1.1.1.4 | F928_RS13250 | -
glutaryl-CoA dehydrogenase | FAD + glutaryl-CoA(5-) + H+ → crotonoyl-CoA(4-) + CO2 + FADH2 | cytosol | 1.3.8.6 | F928_RS10685 | -
acyl-CoA dehydrogenase (butanoyl-CoA) | crotonoyl-CoA(4-) + H+ + NADH ⇌ Butanoyl-CoA + NAD+ | cytosol | 1.3.8.1 | F928_RS09795 or (F928_RS07200 or F928_RS14920 or F928_RS16600 or F928_RS16240 or F928_RS21265 or F928_RS07475 or F928_RS13510 or F928_RS10320 or F928_RS14865 or F928_RS21200 or F928_RS08130) | -
acyl-CoA dehydrogenase (butanoyl-CoA) | Butanoyl-CoA + FAD → crotonoyl-CoA(4-) + FADH2 | cytosol | - | F928_RS14790 | -
Hydroxymethylglutaryl-CoA lyase | Hydroxymethylglutaryl-CoA → Acetoacetate + Acetyl-CoA | cytosol | 4.1.3.4 | WP_002114272.1 or F928_RS14810 | -
malate decarboxylating oxidoreductase (decarboxylating) | D-Malate + NAD+ → CO2 + NADH + Pyruvate | cytosol | 1.1.1.83 | F928_RS11420 and F928_RS11420 | -
acetoacetyl-CoA reductase reversible | Acetoacetyl-CoA + H+ + NADPH → (S)-3-hydroxybutanoyl-CoA(4-) + NADP+ | cytosol | - | F928_RS14880 or F928_RS14880 | -
(S)-3-Hydroxybutanoyl-coa[c] 3-epimerase | (S)-3-hydroxybutanoyl-CoA(4-) ⇌ (R)-3-hydroxybutanoyl-CoA(4-) | cytosol | 5.1.2.3 | (F928_RS20310 or F928_RS04775) or (F928_RS20310 or F928_RS04775) | -
(S,S)-Butane-2,3-diol:NAD+ oxidoreductase | (S,S)-2,3-Butanediol + NAD+ ⇌ (S)-Acetoin + H+ + NADH | cytosol | 1.1.1.76 | F928_RS13250 or F928_RS13255 | -
succinate-semialdehyde dehydrogenase (NAD), reversible | H2O + NAD+ + Succinic semialdehyde ⇌ 2 H+ + NADH + Succinate | cytosol | 1.2.1.16, 1.2.1.24 | WP_005071922.1 or WP_005075925.1 | -

Subsystem: Butanoate metabolism